Alanine and Aspartate Metabolism in an organism or community that the file does not name
Subsystem of SRR9206447.asm1 (Gibbons-Lab/2021_microbiome_course_data), a genome-scale metabolic model of an organism or community that the file does not name. It holds 9 reactions and 15 genes.
The model file names no subsystems; reactions are grouped by the subsystem or pathway that their identifiers have in BiGG, VMH, KEGG or MetaCyc, so a group may be only a fragment of its pathway.

1. Alanine racemase (ALAR), EC 5.1.1.1
   L-Alanine ⇌ D-Alanine  (cytosol)
   Genes: k141_36_25 or k141_58_40

2. L-alanine transaminase (ALATA_L), EC 2.6.1.2
   2-Oxoglutarate + L-Alanine ⇌ L-Glutamate + Pyruvate  (cytosol)
   Genes: k141_101_32 or k141_109_43 or k141_28_33

3. Aspartate transaminase (ASPTA), EC 2.6.1.1
   2-Oxoglutarate + L-Aspartate ⇌ L-Glutamate + Oxaloacetate  (cytosol)
   Genes: k141_101_32 or k141_104_73 or k141_109_43 or k141_12_6 or k141_28_33 or k141_30_11

4. L-asparaginase (ASNNpp), EC 3.5.1.1, 3.5.1.38, 3.5.5.4
   L-Asparagine + H2O → L-Aspartate + Ammonium  (periplasm)
   Genes: k141_10_41 or k141_35_6

5. L-asparaginase (ASNN), EC 3.5.1.1, 3.5.1.38, 3.5.5.4
   L-Asparagine + H2O → L-Aspartate + Ammonium  (cytosol)
   Genes: k141_10_41 or k141_35_6 or k141_98_36

6. Asparagine synthase (glutamine-hydrolysing) (ASNS1), EC 6.3.5.4
   L-Aspartate + ATP + L-Glutamine + H2O → AMP + L-Asparagine + L-Glutamate + H+ + Diphosphate  (cytosol)
   Genes: k141_44_16 or k141_98_36

7. Asparagine synthetase (ASNS2), EC 6.3.1.1, 6.3.5.4
   L-Aspartate + ATP + Ammonium → AMP + L-Asparagine + H+ + Diphosphate  (cytosol)
   Genes: k141_123_294 or k141_35_6 or k141_44_16

8. L-aspartate oxidase (ASPO1), EC 1.4.3.16, 1.4.3.2
   L-Aspartate + H2O + O2 → Hydrogen peroxide + Ammonium + Oxaloacetate  (cytosol)
   Genes: k141_68_69

9. L-aspartase (ASPT), EC 4.3.1.1
   L-Aspartate → Fumarate + Ammonium  (cytosol)
   Genes: k141_35_8

Genes: k141_36_25, k141_58_40, k141_101_32, k141_109_43, k141_28_33, k141_10_41, k141_35_6, k141_98_36, k141_44_16, k141_123_294, k141_68_69, k141_35_8, k141_104_73, k141_12_6, k141_30_11